# ABC transporters - Blochmannia endosymbiont of Polyrhachis (Hedomyrma) turneri 675
KEGG pathway bed02010
Organism: Blochmannia endosymbiont of Polyrhachis (Hedomyrma) turneri 675 (Prokaryotes > Bacteria > Enterobacteria > Blochmanniella)
Projected from a reference pathway through KEGG orthologs, so not all of it need apply to this organism.
Class: Environmental Information Processing > Membrane transport

Interactions and regulation (reference wiring, genes placed by orthology)
  Key: -> activation, -| inhibition, => induced expression, =| repressed expression, --- binding, -+- dissociation, ..> indirect effect, -/- lost interaction, ... state change.
  Sulfate/Thiosulfate is linked to the complex of cysA + cysW + cysU + cysP (relation type not given)
  Lipoprotein is linked to the complex of lolD + lolC/lolE (relation type not given)
  Lipopolysaccharide is linked to the complex of lptB + lptG + lptF (relation type not given)

Genes
  cysP (BTURN675_510): thiosulfate-binding protein [K02048]
  cysU (BTURN675_509): Sulfate transport system permease protein CysT [K02046]
  cysW (BTURN675_508): Sulfate transport system permease protein CysW [K02047]
  cysA (BTURN675_507): Sulfate/thiosulfate import ATP-binding protein CysA [K02045; EC 7.3.2.3]
  lolC (BTURN675_382): Lipoprotein-releasing system transmembrane protein LolC [K09808]
  lolE (BTURN675_384): Lipoprotein-releasing system transmembrane protein LolE [K09808]
  lolD (BTURN675_383): Lipoprotein-releasing system ATP-binding protein LolD [K09810; EC 7.6.2.-]
  lptF (BTURN675_036): Lipopolysaccharide export system permease protein lptF [K07091]
  lptG (BTURN675_037): Lipopolysaccharide export system permease protein LptG [K11720]
  lptB (BTURN675_041): Lipopolysaccharide export system ATP-binding protein LptB [K06861; EC 7.5.2.5]
  msbA (BTURN675_370): Lipid A export ATP-binding/permease protein MsbA [K11085; EC 7.5.2.6]
